Galactose metabolism in an organism or community that the file does not name
Subsystem of S56_minglc_871_04-11-2021 (andreas-wagner-uzh/community-assembly-2022), a genome-scale metabolic model of an organism or community that the file does not name. It holds 3 reactions.
The model file names no subsystems; reactions are grouped by the subsystem or pathway that their identifiers have in BiGG, VMH, KEGG or MetaCyc, so a group may be only a fragment of its pathway.

reaction | equation | compartment | EC | gene rule | PMID
R01098: D-Galactose:oxygen 6-oxidoreductase | H2O + O2 + gal → H2O2 + galctn-D | cytosol | - | - | -
R08544: D-Galactose:NAD+ 1-oxidoreductase | NAD + gal ⇌ NADH + H+ + D-Galactono-1,5-lactone | cytosol | - | - | -
R01064: 2-Dehydro-3-deoxy-D-galactonate-6-phosphate | 2-Dehydro-3-deoxy-D-galactonate 6-phosphate → Pyruvate + Glyceraldehyde3-phosphate | cytosol | - | - | -